bin_134 (David-Lee86/min-com-choc): folate polyglutamylation
Organism: an organism or community that the file does not name
5 reactions and 10 genes.

1. 5,10-Methylenetetrahydrofolate:glycine hydroxymethyltransferase
   L-serine + a tetrahydrofolate ⇌ glycine + a 5,10-methylenetetrahydrofolate + H2O  (cytosol)
   Genes: bin_134_contig405_5420_5884_+

2. tetrahydrofolylpolyglutamate synthase
   a 5,10-methylenetetrahydrofolate + L-glutamate + ATP → a 5,10-methylenetetrahydrofolate + ADP + phosphate  (cytosol)
   Genes: (bin_134_contig59_4714_5478_+) or (bin_134_contig668_670_1152_-) or (bin_134_contig59_4305_4733_+) or (bin_134_contig59_5442_5975_+) or (bin_134_contig668_1707_1901_-) or (bin_134_contig668_1161_1514_-)

3. Formate:tetrahydrofolate ligase (ADP-forming)
   a tetrahydrofolate + ATP + formate → an N10-formyltetrahydrofolate + ADP + phosphate  (cytosol)
   Genes: (bin_134_contig217_596_1189_+) or (bin_134_contig185_1314_2204_-) or (bin_134_contig217_3_497_+)

4. tetrahydrofolylpolyglutamate synthase
   an N10-formyltetrahydrofolate + L-glutamate + ATP → an N10-formyltetrahydrofolate + ADP + phosphate  (cytosol)
   Genes: (bin_134_contig59_4714_5478_+) or (bin_134_contig668_670_1152_-) or (bin_134_contig59_4305_4733_+) or (bin_134_contig59_5442_5975_+) or (bin_134_contig668_1707_1901_-) or (bin_134_contig668_1161_1514_-)

5. tetrahydrofolylpolyglutamate synthase
   a tetrahydrofolate + L-glutamate + ATP → a tetrahydrofolate + ADP + phosphate  (cytosol)
   Genes: (bin_134_contig59_4714_5478_+) or (bin_134_contig668_670_1152_-) or (bin_134_contig59_4305_4733_+) or (bin_134_contig59_5442_5975_+) or (bin_134_contig668_1707_1901_-) or (bin_134_contig668_1161_1514_-)